Glycerolipid metabolism - Bacillus pumilus SH-B9
KEGG pathway bpus00561
Organism: Bacillus pumilus SH-B9 (Prokaryotes > Bacteria > Bacilli > Bacillus)
Projected from a reference pathway through KEGG orthologs, so not all of it need apply to this organism.
Class: Metabolism > Lipid metabolism

Acylglycerol degradation (module M00098, partly present)
1. Triacylglycerol => 1,2-Diacyl-sn-glycerol. Triacylglycerol + H2O <=> 1,2-Diacyl-sn-glycerol + Fatty acid (R02250, EC 3.1.1.3). Catalysed by triacylglycerol lipase: UP12_13385.
2. 1,2-Diacyl-sn-glycerol => 1-Acylglycerol. 1,2-Diacyl-sn-glycerol + H2O <=> 1-Acylglycerol + Fatty acid (R02687, EC 3.1.1.3). Catalysed by triacylglycerol lipase: UP12_13385.
3. 1-Acylglycerol => Glycerol. Reaction R01351. No gene is listed for this step.

Further reactions
- 1-Acyl-sn-glycerol 3-phosphate => Phosphatidate. Phosphatidate + CoA <=> 1-Acyl-sn-glycerol 3-phosphate + Acyl-CoA (R02241, EC 2.3.1.51). Catalysed by 1-acyl-sn-glycerol-3-phosphate acyltransferase: UP12_04880.
- Glycerol => sn-Glycerol 3-phosphate. ATP + Glycerol <=> ADP + sn-Glycerol 3-phosphate (R00847, EC 2.7.1.30). Catalysed by glycerol kinase: glpK (UP12_04795).
- Acyl phosphate + sn-Glycerol 3-phosphate => 1-Acyl-sn-glycerol 3-phosphate. Acyl phosphate + sn-Glycerol 3-phosphate <=> 1-Acyl-sn-glycerol 3-phosphate + Orthophosphate (R12241, EC 2.3.1.275). Catalysed by acyl phosphate:glycerol-3-phosphate acyltransferase: UP12_08785.
- 1,2-Diacyl-sn-glycerol => Phosphatidate. ATP + 1,2-Diacyl-sn-glycerol <=> ADP + Phosphatidate (R02240, EC 2.7.1.107). Catalysed by diacylglycerol kinase (ATP): UP12_03605.
- 1,2-Diacyl-sn-glycerol => 3-D-Glucosyl-1,2-diacylglycerol. UDP-glucose + 1,2-Diacyl-sn-glycerol <=> UDP + 3-D-Glucosyl-1,2-diacylglycerol (R02689, EC 2.4.1.315). Catalysed by processive 1,2-diacylglycerol beta-glucosyltransferase: UP12_09840.
- 3-D-Glucosyl-1,2-diacylglycerol => Diglucosyldiacylglycerol. 3-D-Glucosyl-1,2-diacylglycerol + UDP-glucose <=> Diglucosyldiacylglycerol + UDP (R04377, EC 2.4.1.315). Catalysed by processive 1,2-diacylglycerol beta-glucosyltransferase: UP12_09840.
- Diglucosyldiacylglycerol => Glycerophosphoglycoglycerolipid. Phosphatidylglycerol + Diglucosyldiacylglycerol <=> 1,2-Diacyl-sn-glycerol + Glycerophosphoglycoglycerolipid (R05081, EC 2.7.8.20). Catalysed by lipoteichoic acid synthase: UP12_04590, UP12_03935, UP12_15670, UP12_11245.
- Digalactosyl-diacylglycerol => 1,2-Diacyl-3-beta-D-galactosyl-sn-glycerol. Digalactosyl-diacylglycerol + H2O <=> 1,2-Diacyl-3-beta-D-galactosyl-sn-glycerol + D-Galactose (R04470, EC 3.2.1.22). Catalysed by alpha-galactosidase: UP12_08995.
- alpha-Kojibiosyldiacylglycerol => Glycerophosphoglycoglycerolipid. Phosphatidylglycerol + alpha-Kojibiosyldiacylglycerol <=> 1,2-Diacyl-sn-glycerol + Glycerophosphoglycoglycerolipid (R10849, EC 2.7.8.20). Catalysed by lipoteichoic acid synthase: UP12_04590, UP12_03935, UP12_15670, UP12_11245.
- D-Glyceraldehyde <=> D-Glycerate. D-Glyceraldehyde + NAD+ + H2O <=> D-Glycerate + NADH + H+ (R01752, EC 1.2.1.3). Catalysed by aldehyde dehydrogenase (NAD+): UP12_17720, UP12_09105, UP12_09505.
- D-Glycerate => 2-Phospho-D-glycerate. D-Glycerate + ATP <=> 2-Phospho-D-glycerate + ADP (R08572, EC 2.7.1.165). Catalysed by glycerate 2-kinase: UP12_18570.
- Glycerol <=> D-Glyceraldehyde. Glycerol + NADP+ <=> D-Glyceraldehyde + NADPH + H+ (R01041, EC 1.1.1.2). Catalysed by alcohol dehydrogenase (NADP+): UP12_02860.
- Acyl-[acyl-carrier protein] => Acyl phosphate. Acyl-[acyl-carrier protein] + Orthophosphate <=> Acyl phosphate + Acyl-carrier protein (R12240, EC 2.3.1.274). Catalysed by phosphate acyltransferase: UP12_07740.
